Cardiolipin Biosynthesis CL(i-12:0/i-21:0/i-21:0/i-16:0) (SMP0054250, PW055158)

Organism: Homo sapiens
Category: Disease

Steps
1. NADH + Dihydroxyacetone phosphate + Hydrogen Ion => NAD + Glycerol 3-phosphate; catalyst: Glycerol-3-phosphate dehydrogenase [NAD(+)], cytoplasmic (GPD1)
2. Isododecanoyl-CoA + Glycerol 3-phosphate => Coenzyme A + LPA(i-12:0/0:0); catalyst: Glycerol-3-phosphate acyltransferase 1, mitochondrial (GPAM)
3. LPA(i-12:0/0:0) + Isoheneicosanoyl-CoA => Coenzyme A + PA(i-12:0/i-21:0); catalyst: 1-acyl-sn-glycerol-3-phosphate acyltransferase epsilon (AGPAT5)
4. Cytidine triphosphate + PA(i-12:0/i-21:0) => CDP-DG(i-12:0/i-21:0) + Pyrophosphate; catalyst: Phosphatidate cytidylyltransferase 2 (CDS2); EC 2.7.7.41
5. CDP-DG(i-12:0/i-21:0) + Glycerol 3-phosphate => Cytidine monophosphate + PGP(i-12:0/i-21:0); catalyst: CDP-diacylglycerol--glycerol-3-phosphate 3-phosphatidyltransferase, mitochondrial (PGS1); EC 2.7.8.5
6. Water + PGP(i-12:0/i-21:0) => Phosphate + PG(i-12:0/i-21:0); catalyst: Phosphatidylglycerophosphatase and protein-tyrosine phosphatase 1 (PTPMT1)
7. CDP-DG(i-21:0/i-16:0) + PG(i-12:0/i-21:0) => Cytidine monophosphate + CL(i-12:0/i-21:0/i-21:0/i-16:0); catalyst: Cardiolipin synthase (CRLS1)

Linked pathways
Glycolysis via Dihydroxyacetone phosphate

Proteins
Phosphatidate cytidylyltransferase 2 (CDS2, O95674); Cardiolipin synthase (CRLS1, Q9UJA2); CDP-diacylglycerol--glycerol-3-phosphate 3-phosphatidyltransferase, mitochondrial (PGS1, Q32NB8); Glycerol-3-phosphate acyltransferase 1, mitochondrial (GPAM, Q9HCL2); Glycerol-3-phosphate dehydrogenase [NAD(+)], cytoplasmic (GPD1, P21695); Phosphatidylglycerophosphatase and protein-tyrosine phosphatase 1 (PTPMT1, Q8WUK0); 1-acyl-sn-glycerol-3-phosphate acyltransferase epsilon (AGPAT5, Q9NUQ2)

Metabolites
CDP-DG(i-12:0/i-21:0); CDP-DG(i-21:0/i-16:0); CL(i-12:0/i-21:0/i-21:0/i-16:0); Coenzyme A; Cytidine monophosphate; Cytidine triphosphate; Dihydroxyacetone phosphate; Glycerol 3-phosphate; Hydrogen Ion; Isododecanoyl-CoA; Isoheneicosanoyl-CoA; LPA(i-12:0/0:0); NAD; NADH; PA(i-12:0/i-21:0); PG(i-12:0/i-21:0); PGP(i-12:0/i-21:0); Phosphate; Pyrophosphate; Water

Description
Cardiolipin (CL) is an important component of the inner mitochondrial membrane where it constitutes about 20% of the total lipid composition. It is essential for the optimal function of numerous enzymes that are involved in mitochondrial energy metabolism. (Wikipedia) Cardiolipin biosynthesis occurs mainly in the mitochondria, but there also exists an alternative synthesis route for CDP-diacylglycerol that takes place in the endoplasmic reticulum. This second route may supplement this pathway. All membrane-localized enzymes are coloured dark green in the image. First, dihydroxyacetone phosphate (or glycerone phosphate) from glycolysis is used by the cytosolic enzyme glycerol-3-phosphate dehydrogenase [NAD(+)] to synthesize sn-glycerol 3-phosphate. Second, the mitochondrial outer membrane enzyme glycerol-3-phosphate acyltransferase esterifies an acyl-group to the sn-1 position of sn-glycerol 3-phosphate to form 1-acyl-sn-glycerol 3-phosphate (lysophosphatidic acid or LPA). Third, the enzyme 1-acyl-sn-glycerol-3-phosphate acyltransferase converts LPA into phosphatidic acid (PA or 1,2-diacyl-sn-glycerol 3-phosphate) by esterifying an acyl-group to the sn-2 position of the glycerol backbone. PA is then transferred to the inner mitochondrial membrane to continue cardiolipin synthesis. Fourth, magnesium-dependent phosphatidate cytidylyltransferase catalyzes the conversion of PA into CDP-diacylglycerol. Fifth, CDP-diacylglycerol--glycerol-3-phosphate 3-phosphatidyltransferase synthesizes phosphatidylglycerophosphate (PGP). Sixth, phosphatidylglycerophosphatase and protein-tyrosine phosphatase dephosphorylates PGP to form phosphatidylglycerol (PG). Last, cardiolipin synthase catalyzes the synthesis of cardiolipin by transferring a phosphatidyl group from a second CDP-diacylglycerol to PG. It requires a divalent metal cation cofactor. Newly synthesized cardiolipins undergo remodeling, a process carried out by the enzyme tafazzin. A mutated tafazzin gene disrupts this post-synthetic remodeling and causes Barth syndrome (BTHS), an X-linked human disease (PMID: 16973164). BTHS patients seem to lack acyl specificity and consequently, many potential cardiolipin species can exist (PMID: 16226238).

References
PMID 16678169, PMID 21173190, PMID 22409430, PMID 18238778, PMID 16460752, PMID 24549054, PMID 7772607, PMID 14702039, PMID 17974005